A KEGG organism pathway
Organism: Escherichia coli UMNK88 (ETEC, porcine) (Prokaryotes > Bacteria > Enterobacteria > Escherichia)
Projected from a reference pathway through KEGG orthologs, so not all of it need apply to this organism.

## Genes
* UMNK88_2093: endonuclease III [K10773; EC 3.2.2.-, 4.2.99.18]
* ung (UMNK88_3233): uracil-DNA glycosylase [K03648; EC 3.2.2.27]
* mutY (UMNK88_3659): A/G-specific adenine glycosylase MutY [K03575; EC 3.2.2.31]
* mutM (UMNK88_4419): formamidopyrimidine-DNA glycosylase [K10563; EC 3.2.2.23, 4.2.99.18]
* UMNK88_751: endonuclease VIII [K05522; EC 3.2.2.-, 4.2.99.18]
* UMNK88_2613: DNA-3-methyladenine glycosylase [K01247; EC 3.2.2.21]
* tag (UMNK88_4332): DNA-3-methyladenine glycosylase [K01246; EC 3.2.2.20]
* UMNK88_3821: conserved hypothetical protein [K03649; EC 3.2.2.28]
* UMNK88_2214: exodeoxyribonuclease III [K01142; EC 3.1.11.2]
* UMNK88_2704: conserved hypothetical protein [K01151; EC 3.1.21.2]
* polA (UMNK88_4693): DNA polymerase I PolA [K02335; EC 2.7.7.7]
* recJ (UMNK88_3585): single-stranded-DNA-specific exonuclease RecJ [K07462; EC 3.1.-.-]
* ligA (UMNK88_3013): DNA ligase, NAD-dependent LigA [K01972; EC 6.5.1.2]
* UMNK88_4451: conserved hypothetical protein [K01972; EC 6.5.1.2]

Name of this pathway: Base excision repair - Escherichia coli UMNK88 (ETEC, porcine)
KEGG pathway eun03410
Class: Genetic Information Processing > Replication and repair

Base excision repair (BER) is the predominant DNA damage repair pathway for the processing of small base lesions, derived from oxidation and alkylation damages. BER is normally defined as DNA repair initiated by lesion-specific DNA glycosylases and completed by either of the two sub-pathways: short-patch BER where only one nucleotide is replaced and long-patch BER where 2-13 nucleotides are replaced. Each sub-pathway of BER relies on the formation of protein complexes that assemble at the site of the DNA lesion and facilitate repair in a coordinated fashion. This process of complex formation appears to provide an increase in specificity and efficiency to the BER pathway, thereby facilitating the maintenance of genome integrity by preventing the accumulation of highly toxic repair intermediates.
